Carbohydrates and related molecules in an organism or community that the file does not name
Subsystem of 1124 (emmaatlls/git_repository_emma), a genome-scale metabolic model of an organism or community that the file does not name. It holds 5 reactions and 5 genes.
The model file names no subsystems; reactions are grouped by the subsystem or pathway that their identifiers have in BiGG, VMH, KEGG or MetaCyc, so a group may be only a fragment of its pathway.

1. Beta glucosidase  cellobiose, EC 3.2.1.21, 3.2.1.74
   Cellobiose + H2O -> 2 D-Glucose  (extracellular space)
   Genes: NDLJNA_03514

2. FORAMD, EC 3.5.1.49
   Formamide + H2O -> Formate + Ammonium  (cytosol)

3. Gluconokinase, EC 2.7.1.12
   ATP + D Gluconate <-> 6-Phospho-D-gluconate + ADP + H+  (cytosol)
   Genes: NDLJNA_04139

4. Alpha N arabinofuranosidase
   Alpha L Arabinan + 3 H2O -> 3 L-Arabinose  (extracellular space)
   Genes: NDLJNA_02157

5. B phosphoglucomutase, EC 5.4.2.6
   Beta D glucose 6 phosphate <-> Beta D Glucose 1 phosphate  (cytosol)
   Genes: NDLJNA_01884 or NDLJNA_01933

Genes: NDLJNA_03514, NDLJNA_04139, NDLJNA_02157, NDLJNA_01884, NDLJNA_01933